AGORA2 Escherichia coli H252: Taurine and hypotaurine metabolism
Organism: Escherichia coli H252
3 reactions and 9 genes.

reaction | equation | compartment | EC | gene rule | PMID
LCYSTCBOXL: 3-Sulfoalanine Carboxy-Lyase | L-cysteate(1-) + H+ => CO2 + Taurine | cytosol | 4.1.1.15, 4.1.1.29 | WP_000978670.1 or WP_000671170.1 or WP_001295380.1 or ERKG_RS09050 | -
TAUAT: L-arginine:taurine amidinotransferase | L-arginine + Taurine <=> Ornithine + Taurocyamine | cytosol | - | ERKG_RS03765 or ERKG_RS22505 or ERKG_RS10575 or ERKG_RS04675 | -
r0381: Hypotaurine:NAD+ Oxidoreductase | H2O + Hypotaurine + NAD+ <=> H+ + NADH + Taurine | cytosol | - | WP_000160799.1 | -